KBase model GCF_000015725.1: Ubiquinone and other terpenoid-quinone biosynthesis
Organism: Methylibium petroleiphilum PM1
15 reactions and 18 genes.
The model file names no subsystems; reactions are grouped by the subsystem or pathway that their identifiers have in BiGG, VMH, KEGG or MetaCyc, so a group may be only a fragment of its pathway.

- 2-Oxoglutarate + L-Tyrosine ⇌ L-Glutamate + p-hydroxyphenylpyruvate in the cytosol. L-Tyrosine:2-oxoglutarate aminotransferase (EC 2.6.1.1, 2.6.1.5, 2.6.1.57), encoded by (MPE_RS09805 and MPE_RS14880 and MPE_RS10295 and MPE_RS12330 and MPE_RS17600 and MPE_RS00905 and MPE_RS07770 and MPE_RS07045 and MPE_RS12305 and MPE_RS03755) or MPE_RS04150.
- O2 + p-hydroxyphenylpyruvate ⇌ CO2 + Homogentisate in the cytosol. 4-Hydroxyphenylpyruvate:oxygen oxidoreductase (hydroxylating,decarboxylating) (EC 1.13.11.27), encoded by MPE_RS01755.
- Chorismate → Isochorismate in the cytosol. Chorismate hydroxymutase (EC 5.4.4.2, 5.4.99.6), no gene assigned.
- Chorismate → Pyruvate + 4-Hydroxybenzoate in the cytosol. chorismate pyruvate-lyase (4-hydroxybenzoate-forming) (EC 4.1.3.40), no gene assigned.
- 4-Hydroxybenzoate + Solanesyl diphosphate ⇌ PPi + H+ + Nonaprenyl-4-hydroxybenzoate in the cytosol. solanesyl-diphosphate:4-hydroxybenzoate nonaprenyltransferase (EC 2.5.1.39), encoded by MPE_RS18910.
- 4-Hydroxybenzoate + Farnesylfarnesylgeraniol → PPi + H+ + 3-Octaprenyl-4-hydroxybenzoate in the cytosol. all-trans-octaprenyl-diphosphate:4-hydroxybenzoate 3-octaprenyltransferase (EC 2.5.1.-, 2.5.1.39), encoded by MPE_RS18910.
- H+ + 3-Octaprenyl-4-hydroxybenzoate → CO2 + 2-Octaprenylphenol in the cytosol. 3-octaprenyl-4-hydroxybenzoate carboxy-lyase (EC 4.1.1.-), encoded by MPE_RS14810 or MPE_RS02610.
- NADPH + O2 + H+ + 2-Octaprenylphenol → H2O + NADP + 2-Octaprenyl-6-hydroxyphenol in the cytosol. rxn03394 (EC 1.14.13.-), encoded by MPE_RS05340.
- S-Adenosyl-L-methionine + 2-Octaprenyl-6-hydroxyphenol ⇌ S-Adenosyl-homocysteine + H+ + 2-Octaprenyl-6-methoxyphenol in the cytosol. S-adenosyl-L-methionine:3-(all-trans-octaprenyl)benzene-1,2-diol 2-O-methyltransferase (EC 2.1.1.222), encoded by MPE_RS11280.
- S-Adenosyl-L-methionine + 2-Octaprenyl-3-methyl-5-hydroxy-6-methoxy-1,4-benzoquinone ⇌ S-Adenosyl-homocysteine + H+ + Ubiquinone-8 in the cytosol. 3-demethylubiquinone-9 3-o-methyltransferase (EC 2.1.1.64), encoded by MPE_RS11280.
- S-Adenosyl-L-methionine + 2-Octaprenyl-6-methoxy-1,4-benzoquinone → S-Adenosyl-homocysteine + H+ + 2-Octaprenyl-3-methyl-6-methoxy-1,4-benzoquinone in the cytosol. rxn03397_c0 (EC 2.1.1.201), no gene assigned.
- NADPH + O2 + H+ + 2-Octaprenyl-3-methyl-6-methoxy-1,4-benzoquinone → H2O + NADP + 2-Octaprenyl-3-methyl-5-hydroxy-6-methoxy-1,4-benzoquinone in the cytosol. 2-Octaprenyl-3-methyl-6-methoxy-1,4-benzoquinone ,NADPH2:oxygen oxidoreductase (EC 1.14.13.-), encoded by MPE_RS02970.
- SHCHC → H2O + Succinylbenzoate in the cytosol. (1R,6R)-6-hydroxy-2-succinylcyclohexa-2,4-diene-1-carboxylate hydrolyase (2-succinylbenzoate-forming) (EC 4.2.1.113), no gene assigned.
- ATP + CoA + Succinylbenzoate → PPi + AMP + H+ + Succinylbenzoyl-CoA in the cytosol. O-Succinylbenzoate:CoA ligase (AMP-forming) (EC 6.2.1.26), no gene assigned.
- Succinylbenzoyl-CoA → CoA + 1-4-Dihydroxy-2-naphthoate in the cytosol. O-Succinylbenzoyl-CoA 1,4-dihydroxy-2-naphthoate-lyase (EC 4.1.3.36), no gene assigned.

Genes: MPE_RS11280, MPE_RS18910, MPE_RS09805, MPE_RS14880, MPE_RS10295, MPE_RS12330, MPE_RS17600, MPE_RS00905, MPE_RS07770, MPE_RS07045, MPE_RS12305, MPE_RS03755, MPE_RS04150, MPE_RS02970, MPE_RS01755, MPE_RS14810, MPE_RS02610, MPE_RS05340